D-Glutamine and D-glutamate metabolism in Peptoniphilus duerdenii ATCC BAA-1640
Subsystem of 862517.3 (emmamglass/ProbioticsAndWomensHealth), a genome-scale metabolic model of Peptoniphilus duerdenii ATCC BAA-1640. It holds 3 reactions and 4 genes.
The model file names no subsystems; reactions are grouped by the subsystem or pathway that their identifiers have in BiGG, VMH, KEGG or MetaCyc, so a group may be only a fragment of its pathway.
The model names genes by KEGG entries, such as phar:NCTC13077_00691. These are probably homologs, not this organism's own genes.

1. UDP-N-acetylmuramate:L-alanine ligase (ADP-forming) (rxn02286_c), EC 6.3.2.8
   UDP-MurNAc + ATP + L-Alanine => UDP-N-acetylmuramoyl-L-alanine + ADP + Phosphate + H+  (cytosol)
   Genes: phar:NCTC13077_00691

2. UDP-N-acetylmuramoyl-L-alanine:D-glutamate ligase(ADP-forming) (rxn02008_c), EC 6.3.2.9
   UDP-N-acetylmuramoyl-L-alanine + ATP + D-Glutamate => UDP-N-acetylmuramoyl-L-alanyl-D-glutamate + ADP + Phosphate + H+  (cytosol)
   Genes: phar:NCTC13077_00746

3. Glutamate Racemase (rxn00193_c), EC 5.1.1.3
   L-Glutamate <=> D-Glutamate  (cytosol)
   Genes: ccoh:SAMEA4530647_0266 or ped:ING2D1G_1376

Genes: phar:NCTC13077_00691, ccoh:SAMEA4530647_0266, ped:ING2D1G_1376, phar:NCTC13077_00746